# Cardiolipin Biosynthesis CL(14:0/18:1(9Z)/18:3(9Z,12Z,15Z)/18:3(9Z,12Z,15Z)) (SMP0083107, PW084125)

Organism: Caenorhabditis elegans
Category: Metabolic

## Summary
Cardiolipin (CL) is an important component of the inner mitochondrial membrane where it constitutes about 20% of the total lipid composition. It is essential for the optimal function of numerous enzymes that are involved in mitochondrial energy metabolism (Wikipedia). Cardiolipin biosynthesis occurs mainly in the mitochondria, but there also exists an alternative synthesis route for CDP-diacylglycerol that takes place in the endoplasmic reticulum. This second route may supplement this pathway. All membrane-localized enzymes are coloured dark green in the image. First, dihydroxyacetone phosphate (or glycerone phosphate) from glycolysis is used by the cytosolic enzyme glycerol-3-phosphate dehydrogenase [NAD(+)] to synthesize sn-glycerol 3-phosphate. Second, the mitochondrial outer membrane enzyme glycerol-3-phosphate acyltransferase esterifies an acyl-group to the sn-1 position of sn-glycerol 3-phosphate to form 1-acyl-sn-glycerol 3-phosphate (lysophosphatidic acid or LPA). Third, the enzyme 1-acyl-sn-glycerol-3-phosphate acyltransferase converts LPA into phosphatidic acid (PA or 1,2-diacyl-sn-glycerol 3-phosphate) by esterifying an acyl-group to the sn-2 position of the glycerol backbone. PA is then transferred to the inner mitochondrial membrane to continue cardiolipin synthesis. Fourth, magnesium-dependent phosphatidate cytidylyltransferase catalyzes the conversion of PA into CDP-diacylglycerol. Fifth, CDP-diacylglycerol--glycerol-3-phosphate 3-phosphatidyltransferase synthesizes phosphatidylglycerophosphate (PGP). Sixth, phosphatidylglycerophosphatase and protein-tyrosine phosphatase dephosphorylates PGP to form phosphatidylglycerol (PG). Last, cardiolipin synthase catalyzes the synthesis of cardiolipin by transferring a phosphatidyl group from a second CDP-diacylglycerol to PG.

## Reactions
1. NADH + Dihydroxyacetone phosphate + Hydrogen Ion => NAD + Glycerol 3-phosphate; catalyst: Glycerol-3-phosphate dehydrogenase [NAD(+)], cytoplasmic (gpdh-2)
2. Tetradecanoyl-CoA + Glycerol 3-phosphate => Coenzyme A + LPA(14:0/0:0); catalyst: Probable glycerol-3-phosphate acyltransferase, mitochondrial (acl-6)
3. Oleoyl-CoA + LPA(14:0/0:0) => Coenzyme A + PA(14:0/18:1(9Z)); catalyst: Putative 1-acyl-sn-glycerol-3-phosphate acyltransferase acl-1 (acl-1)
4. Transport: PA(14:0/18:1(9Z)) [Mitochondrial Outer Membrane] => PA(14:0/18:1(9Z)) [Mitochondrial Inner Membrane]
5. Cytidine triphosphate + PA(14:0/18:1(9Z)) => CDP-DG(14:0/18:1(9Z)) + Pyrophosphate; catalyst: Phosphatidate cytidylyltransferase (cdgs-1); EC 2.7.7.41
6. CDP-DG(14:0/18:1(9Z)) + Glycerol 3-phosphate => Cytidine monophosphate + PGP(14:0/18:1(9Z)); catalyst: CDP-diacylglycerol--glycerol-3-phosphate 3-phosphatidyltransferase (pgs-1); EC 2.7.8.5
7. Water + PGP(14:0/18:1(9Z)) => PG(14:0/18:1(9Z)) + Phosphate; catalyst: Uncharacterized protein (F13D11.3)
8. PG(14:0/18:1(9Z)) + CDP-DG(18:3(9Z,12Z,15Z)/18:3(9Z,12Z,15Z)) => Cytidine monophosphate + CL(14:0/18:1(9Z)/18:3(9Z,12Z,15Z)/18:3(9Z,12Z,15Z)); catalyst: Probable cardiolipin synthase (CMP-forming) (crls-1)

## Linked pathways
Glycolysis via Dihydroxyacetone phosphate

## Proteins
Probable glycerol-3-phosphate dehydrogenase 2 (gpdh-2, P34517); Probable cardiolipin synthase (CMP-forming) (crls-1, O01916); Uncharacterized protein (F13D11.3, Q19388); CDP-diacylglycerol--glycerol-3-phosphate 3-phosphatidyltransferase (pgs-1, Q9BL79); Phosphatidate cytidylyltransferase (cdgs-1, P53439); Putative 1-acyl-sn-glycerol-3-phosphate acyltransferase acl-1 (acl-1, Q93841); Probable glycerol-3-phosphate acyltransferase, mitochondrial (acl-6, Q22949)

## Metabolites
CDP-DG(14:0/18:1(9Z)); CDP-DG(18:3(9Z,12Z,15Z)/18:3(9Z,12Z,15Z)); CL(14:0/18:1(9Z)/18:3(9Z,12Z,15Z)/18:3(9Z,12Z,15Z)); Coenzyme A; Cytidine monophosphate; Cytidine triphosphate; Dihydroxyacetone phosphate; Glycerol 3-phosphate; Hydrogen Ion; LPA(14:0/0:0); NAD; NADH; Oleoyl-CoA; PA(14:0/18:1(9Z)); PG(14:0/18:1(9Z)); PGP(14:0/18:1(9Z)); Phosphate; Pyrophosphate; Tetradecanoyl-CoA; Water